One subsystem of Lactobacillus sp. HMSC064F12 (Tjmoutinho/Lactobacillus), a genome-scale metabolic model of Lactobacillus sp. HMSC064F12: 4 reactions and 3 genes.
The model file names no subsystems; reactions are grouped by the subsystem or pathway that their identifiers have in BiGG, VMH, KEGG or MetaCyc, so a group may be only a fragment of its pathway.

reaction | equation | compartment | EC | gene rule | PMID
Palmitoyl-CoA:retinol O-acyltransferase | Palmitoyl-CoA + Retinol <-> CoA + Retinol palmitate | cytosol | 2.3.1.76 | 1715146_._3_._peg_._2331 | -
Acyl-CoA:retinol O-acyltransferase | Retinol + Acyl-CoA <-> CoA + H+ + Retinyl ester | cytosol | 2.3.1.76 | 1715146_._3_._peg_._2331 | -
Retinol:NAD+ oxidoreductase | NAD + Retinol <-> NADH + H+ + Retinal | cytosol | 1.1.1.1, 1.1.1.105 | 1715146_._3_._peg_._1873 or 1715146_._3_._peg_._2008 | -
Palmitoyl-CoA:retinol O-acyltransferase | Palmitoyl-CoA + 11-cis-Retinol <-> CoA + 11-cis-Retinyl palmitate | cytosol | 2.3.1.76 | 1715146_._3_._peg_._2331 | -

Subsystem: Retinol metabolism